Gut microbiome atlas model msp_0389: Selenocompound metabolism
Organism: Faecalibacterium prausnitzii 4 (metagenomic species pangenome msp_0389)
4 reactions.
The model file names no subsystems; reactions are grouped by the subsystem or pathway that their identifiers have in BiGG, VMH, KEGG or MetaCyc, so a group may be only a fragment of its pathway.

reaction | equation | compartment | EC | gene rule | PMID
Selenomethionine methanethiol-lyase (deaminating) | H2O + Selenomethionine ⇌ NH3 + 2-Oxobutyrate + Methaneselenol | cytosol | 4.4.1.11 | - | -
Selenocystathionine L-homocysteine-lyase (deaminating) | H2O + Selenocystathionine → NH3 + Pyruvate + Selenohomocysteine | cytosol | 4.4.1.8 | - | -
Hydrogen selenide:NADP+ oxidoreductase | 3 NADPH + 3 H+ + Selenite → 3 H2O + 3 NADP + Selenide | cytosol | 1.8.1.- | - | -
ATP:selenide, water phosphotransferase | H2O + ATP + Selenide ⇌ Phosphate + AMP + 2 H+ + Selenophosphate | cytosol | 2.7.9.3 | - | -